AGORA2 Helicobacter pylori HUP B14: Nucleotide sugar metabolism
Organism: Helicobacter pylori HUP B14
4 reactions and 2 genes.
Reactions are grouped by the subsystem they have in other AGORA2 strains.

reaction | equation | compartment | EC | gene rule | PMID
GTP:alpha-D-glucose-1-phosphate guanylyltransferase | D-Glucose 1-phosphate + GTP + H+ → GDP-glucose + Diphosphate | cytoplasm | - | HPB14_RS01140 | -
Glucose-1-Phosphate Thymidylyltransferase | dTTP + D-Glucose 1-phosphate + H+ → dTDP-glucose(2-) + Diphosphate | cytoplasm | 2.7.7.24 | - | -
DTDPglucose 4, 6-Dehydratase | dTDP-glucose(2-) → dTDP-4-dehydro-6-deoxy-alpha-D-glucose(2-) + H2O | cytoplasm | 4.2.1.46 | - | -
UDP-4-amino-4-deoxy-L-arabinose--oxoglutarate aminotransferase | L-glutamate + UDP-4-ketopentose ⇌ 2-Oxoglutarate + UDP-4-amino-4-deoxy-L-arabinose | cytoplasm | - | WP_000657285.1 | -

Genes: HPB14_RS01140, WP_000657285.1